Peptostreptococcus_stomatis_DSM_17678 (opencobra/cobratoolbox): genome-scale metabolic model of Peptostreptococcus stomatis DSM 17678
File Peptostreptococcus_stomatis_DSM_17678.mat in the GitHub repository opencobra/cobratoolbox.
Stefania Magnusdottir, Almut Heinken, Laura Kutt, Dmitry Ravcheev, Eugen Bauer, Ines Thiele

The model has 1103 reactions, 995 metabolites and 507 genes. Metabolites by compartment: cytosol 861, extracellular space 134.

Subsystems (reactions, genes):
- Glycerophospholipid metabolism: 176, 20
- Exchange/demand reaction: 143, 108
- Transport, extracellular: 142, 49
- Fatty acid synthesis: 109, 5
- Nucleotide interconversion: 63, 25
- Cell wall biosynthesis: 60, 23
- Vitamin B12 metabolism: 28, 27
- Glycolysis/gluconeogenesis: 23, 24
- Folate metabolism: 20, 11
- NAD metabolism: 19, 13
- Peptide metabolism: 18, 3
- Pyrimidine synthesis: 14, 15
- Terpenoid backbone biosynthesis: 14, 9
- Pentose phosphate pathway: 14, 14
- Methionine and cysteine metabolism: 13, 8
- Glycine, serine, alanine and threonine metabolism: 13, 14
- Arginine and Proline Metabolism: 12, 13
- Citric acid cycle: 12, 10
- Vitamin B2 metabolism: 12, 10
- Purine synthesis: 11, 9
- Pyrimidine catabolism: 11, 7
- CoA synthesis: 10, 11
- Pyruvate metabolism: 10, 9
- Starch and sucrose metabolism: 10, 5
- Valine, leucine, and isoleucine metabolism: 9, 2
- Purine catabolism: 9, 6
- Alanine and aspartate metabolism: 9, 13
- Lysine metabolism: 8, 6
- Thiamine metabolism: 8, 7
- Aminosugar metabolism: 8, 6
- Vitamin B6 metabolism: 7, 10
- Phenylalanine metabolism: 7, 11
- Ubiquinone and other terpenoid-quinone biosynthesis: 7, 2
- Butanoate metabolism: 6, 4
- Glutamate metabolism: 6, 6
- Fructose and mannose metabolism: 5, 5
- Propanoate metabolism: 5, 5
- Tryptophan metabolism: 4, 1
- Nucleotide salvage pathway: 4, 5
- Heme synthesis: 4, 4
- Cholesterol metabolism: 4, 3
- Galactose metabolism: 3, 3
- Pentose and glucuronate interconversions: 3, 3
- Sulfur metabolism: 3, 5
- beta-Alanine metabolism: 2, 3
- Fatty acid oxidation: 2, 3
- Glutathione metabolism: 2, 3
- Energy metabolism: 2, 14
- Biotin metabolism: 2, 4
- Urea cycle: 2, 2
- Miscellaneous: 2, 1
- ROS detoxification: 2, 2
- Histidine metabolism: 1, 1
- tRNA Charging: 1, 1
- Glyoxylate and dicarboxylate metabolism: 1, 1
- Tetrahydrobiopterin metabolism: 1, 1
- Lipopolysaccharide biosynthesis: 1, 1
- Taurine and hypotaurine metabolism: 1, 1
- Oxidative phosphorylation: 1, 1
- Others: 1, 1
- Tyrosine metabolism: 1, 5
- Unassigned: 1, 1
- Reactions with no subsystem: 1, 0

Biomass reaction biomass081: 41.257 proton + 0.26101 L-glutamate(1-) + 41.2914 ATP + 0.0079397 2-Demethylmenaquinone 8 + 0.0079397 acyl carrier protein + 0.0079397 Coenzyme A + 0.0079397 Nicotinamide adenine dinucleotide phosphate + 0.0079397 Nicotinamide adenine dinucleotide + 0.042403 GTP + 0.26101 L-glutamine + 0.017023 dTTP + 0.026124 CTP + 0.017023 dATP + 0.009854 dCTP + 0.009854 dGTP + 0.0079397 Adenosylcobalamin + 0.14833 L-aspartate(1-) + 0.26756 L-alanine + 0.40933 Glycine + 0.0079397 10-Formyltetrahydrofolate + 0.0079397 5,6,7,8-Tetrahydrofolate + 0.081948 L-histidine + 0.34746 L-leucine + 0.18684 L-threonine + 0.056954 L-cysteine + 0.1934 L-argininium(1+) + 0.14833 L-asparagine + 0.0079397 S-Adenosyl-L-methionine + 0.1135 L-methionine + 0.0079397 calcium(2+) + 0.0085871 Phosphatidylglycerol (dioctadecanoyl, n-C18:0) + 0.0085871 cardiolipin (tetraoctadecanoyl, n-C18:0) + 0.0085871 Phosphatidylglycerol (14-methyl-hexadecanoyl, anteiso-C17) + 0.0085871 cardiolipin (14-methyl-hexadecanoyl, anteiso-C17) + 0.0085871 Phosphatidylglycerol (15-methyl-hexadecanoyl, iso-C17) + 0.0085871 cardiolipin (15-methyl-hexadecanoyl, iso-C17) + 0.028225 UTP + 0.21675 L-serine + 0.0079397 Ubiquinone-8 + 0.0079397 Co2+ + 0.0079397 Cu2+ + 0.3237 L-lysinium(1+) + 0.0079397 Menaquinone 8 + 0.0079397 Fe2+ + 0.0079397 Fe3+ + 0.0079397 Riboflavin + 0.0079397 Flavin adenine dinucleotide oxidized + 0.0079397 Reduced glutathione + 0.17619 L-phenylalanine + 0.16103 L-proline + 0.11104 L-tyrosine + 0.0079397 Protoheme + 0.27043 L-isoleucine + 0.0079397 potassium + 0.0079397 5-Methyltetrahydrofolate + 0.0079397 magnesium + 0.0079397 Mn2+ + 0.0079397 Putrescine + 0.0018061 Undecaprenyl diphosphate + 0.0018061 Peptidoglycan polymer (n subunits) + 0.0079397 Pyridoxal 5'-phosphate + 0.0085871 phosphatidylethanolamine (dioctadecanoyl, n-C18:0) + 0.0085871 Phosphatidylethanolamine (14-methyl-hexadecanoyl, anteiso-C17) + 0.0085871 Phosphatidylethanolamine (15-methyl-hexadecanoyl, iso-C17) + 0.0079397 Siroheme + 0.0079397 sulfate + 0.0079397 Spermidine + 0.0018061 Stearoyllipoteichoic acid (n=24), linked, unsubstituted + 0.0018061 Anteisoheptadecanoyllipoteichoic acid (n=24), linked, unsubstituted + 0.0018061 Isoheptadecanoyllipoteichoic acid (n=24), linked, unsubstituted + 0.0018061 Stearoyllipoteichoic acid (n=24), linked, glucose substituted + 0.0018061 Anteisoheptadecanoyllipoteichoic acid (n=24), linked, glucose substituted + 0.0018061 Isoheptadecanoyllipoteichoic acid (n=24), linked, glucose substituted + 0.0018061 Stearoyllipoteichoic acid (n=24), linked, D-alanine substituted + 0.0018061 Anteisoheptadecanoyllipoteichoic acid (n=24), linked, D-alanine substituted + 0.0018061 Isoheptadecanoyllipoteichoic acid (n=24), linked, D-alanine substituted + 0.0018061 minor teichoic acid (acetylgalactosamine glucose phosphate, n=30) + 0.0018061 Stearoyllipoteichoic acid (n=24), linked, N-acetyl-D-glucosamine + 0.0018061 Anteisoheptadecanoyllipoteichoic acid (n=24), linked, N-acetyl-D-glucosamine + 0.0018061 Isoheptadecanoyllipoteichoic acid (n=24), linked, N-acetyl-D-glucosamine + 0.0018061 glycerol teichoic acid (n=45), linked, D-ala substituted + 0.0018061 glycerol teichoic acid (n=45), linked, glucose substituted + 0.0018061 glycerol teichoic acid (n=45), linked, unsubstituted + 0.0079397 Thiamine diphosphate + 0.054496 L-tryptophan + 0.30772 L-valine + 0.0079397 Zinc + DNA replication + Protein biosynthesis + 0.0079397 Chloride + RNA transcription => 45.354 Water + 41.257 ADP + 41.2491 hydrogenphosphate + 0.1849 Diphosphate + 0.0079397 apoprotein + 0.0079397 Cobinamide + Produced biomass + 0.0079397 5,6-Dimethylbenzimidazole + 0.0072242 Peptidoglycan polymer (n-1 subunits)